AGORA2 Lactobacillus brevis subsp gravesensis ATCC 27305: Citric acid cycle
Organism: Lactobacillus brevis subsp gravesensis ATCC 27305
8 reactions and 6 genes.
Reactions are grouped by the subsystem they have in other AGORA2 strains.

1. aconitase (half-reaction A, Citrate hydro-lyase), EC 4.2.1.3
   Citrate <=> cis-Aconitate + H2O  (cytoplasm)
   Genes: 525310.3.peg.192

2. aconitase (half-reaction B, Isocitrate hydro-lyase), EC 4.2.1.3
   cis-Aconitate + H2O <=> Isocitrate  (cytoplasm)
   Genes: 525310.3.peg.192

3. Isocitrate Dehydrogenase (NADP), EC 1.1.1.42
   Isocitrate + NADP+ => 2-Oxoglutarate + CO2 + NADPH  (cytoplasm)
   Genes: 525310.3.194_7.peg

4. fumarate reductase, EC 1.3.99.1
   Fumarate + Ubiquinol-8 => Ubiquinone-8 + Succinate  (cytoplasm)

5. Fumarase, EC 4.2.1.2
   Fumarate + H2O <=> L-malate  (cytoplasm)
   Genes: 525310.3.1070_36.peg

6. Malate Dehydrogenase, EC 1.1.1.299, 1.1.1.37
   L-malate + NAD+ <=> H+ + NADH + Oxaloacetate  (cytoplasm)
   Genes: 525310.3.1285_38.peg

7. Oxaloacetate synthase, reversible, EC 2.3.3.1, 2.3.3.3, 4.1.3.7
   Citrate + CoA + H+ <=> Acetyl-CoA + H2O + Oxaloacetate  (cytoplasm)
   Genes: 525310.3.193.peg

8. malic enzyme (NAD), EC 1.1.1.38
   L-malate + NAD+ => CO2 + NADH + Pyruvate  (cytoplasm)
   Genes: 525310.3.peg.1078